Aminoacyl-tRNA biosynthesis in Delftia acidovorans (strain DSM 14801 / SPH-1)
Subsystem of Path2Models BMID000000141822, a genome-scale metabolic model of Delftia acidovorans (strain DSM 14801 / SPH-1). It holds 27 reactions and 56 genes.
The model assigns no subsystems; reactions are grouped by the KEGG pathway of their KEGG reaction, so a group may be only a fragment of its pathway. Arrows are two-way because the pipeline did not curate directions.

1. selenophosphate:L-seryl-tRNASec selenium transferase, EC 2.9.1.1
   H(+) + phosphate + L-selenocysteinyl-tRNA(Sec) <=> selenophosphate + L-seryl-tRNA(Sec)  (intracellular)
   Genes: selA [Daci_3486] or MetaCyc_GHK3_3535_MONOMER

2. L-serine:tRNASec ligase (AMP-forming), EC 6.1.1.11
   H(+) + ATP + L-serine + tRNA(Sec) <=> diphosphate(3-) + AMP + L-seryl-tRNA(Sec)  (intracellular)
   Genes: serS [Daci_1908] or MetaCyc_GHK3_1929_MONOMER

3. L-glutamate:tRNA(Glu) ligase (AMP-forming), EC 6.1.1.17, 6.1.1.24
   ATP + L-glutamate + tRNA(Glu) <=> diphosphate(3-) + AMP + L-glutamyl-tRNA(Glu)  (intracellular)
   Genes: gltX [Daci_4767] or MetaCyc_GHK3_4834_MONOMER or MetaCyc_GHK3_4100_MONOMER

4. Glu-tRNA(Gln):L-glutamine amido-ligase(ADP-forming), EC 6.3.5.7
   H2O + ATP + L-glutamine zwitterion + L-glutamyl-tRNA(Glu) <=> 2 H(+) + ADP + L-glutamate + Gln-tRNA(Gln) + phosphate  (intracellular)
   Genes: DACI_RS00915 [Daci_0184] or gatB [Daci_0351] or gatA [Daci_0352] or gatC [Daci_0353] or DACI_RS07245 [Daci_1444] or DACI_RS10480 [Daci_2093] or DACI_RS27535 [Daci_5442] or MetaCyc_GHK3_352_MONOMER or MetaCyc_GHK3_353_MONOMER or MetaCyc_GHK3_354_MONOMER

5. L-Glutamine:tRNA(Gln) ligase (AMP-forming), EC 6.1.1.18
   H(+) + diphosphate(3-) + AMP + Gln-tRNA(Gln) <=> ATP + L-glutamine zwitterion + tRNA(Gln)  (intracellular)
   Genes: DACI_RS12445 [Daci_2489] or MetaCyc_GHK3_2516_MONOMER

6. Asp-tRNA(Asn):L-glutamine amido-ligase (ADP-forming), EC 6.3.5.6
   H2O + ATP + L-glutamine zwitterion + L-aspartyl-tRNA(Asn) <=> 2 H(+) + ADP + L-glutamate + Asn-tRNA(Asn) + phosphate  (intracellular)
   Genes: DACI_RS00915 [Daci_0184] or gatB [Daci_0351] or gatA [Daci_0352] or gatC [Daci_0353] or DACI_RS07245 [Daci_1444] or DACI_RS10480 [Daci_2093] or DACI_RS27535 [Daci_5442] or MetaCyc_GHK3_352_MONOMER

7. L-Asparagine:tRNA(Asn) ligase (AMP-forming), EC 6.1.1.22
   H(+) + diphosphate(3-) + AMP + Asn-tRNA(Asn) <=> L-asparagine zwitterion + ATP + tRNA(Asn)  (intracellular)

8. L-Aspartate:tRNAAsp ligase (AMP-forming), EC 6.1.1.-, 6.1.1.23
   ATP + L-aspartate(1-) + tRNA(Asn) <=> diphosphate(3-) + AMP + L-aspartyl-tRNA(Asn)  (intracellular)

9. L-Aspartate:tRNA(Asp) ligase (AMP-forming), EC 6.1.1.12, 6.1.1.23
   ATP + L-aspartate(1-) + tRNA(Asp) <=> diphosphate(3-) + AMP + L-aspartyl-tRNA(Asn)  (intracellular)
   Genes: aspS [Daci_5453] or MetaCyc_GHK3_5535_MONOMER

10. L-Isoleucine:tRNA(Ile) ligase (AMP-forming), EC 6.1.1.5
   H(+) + diphosphate(3-) + AMP + L-isoleucyl-tRNA(Ile) <=> L-isoleucine zwitterion + ATP + tRNA(Ile)  (intracellular)
   Genes: ileS [Daci_5384] or MetaCyc_GHK3_5463_MONOMER

11. L-Histidine:tRNA(His) ligase (AMP-forming), EC 6.1.1.21
   H(+) + diphosphate(3-) + AMP + L-histidyl-tRNA(His) <=> L-histidine zwitterion + ATP + tRNA(His)  (intracellular)
   Genes: hisS [Daci_5018] or MetaCyc_GHK3_5093_MONOMER

12. L-Phenylalanine:tRNA(Ala) ligase (AMP-forming), EC 6.1.1.20
   H(+) + diphosphate(3-) + AMP + L-phenylalanyl-tRNA(Phe) <=> ATP + tRNA(Phe) + L-phenylalanine  (intracellular)
   Genes: pheT [Daci_4611] or pheS [Daci_4612] or MetaCyc_GHK3_4666_MONOMER or MetaCyc_GHK3_4665_MONOMER

13. L-Arginine:tRNA(Arg) ligase (AMP-forming), EC 6.1.1.19
   2 H(+) + diphosphate(3-) + AMP + Arg-tRNA(Arg) <=> ATP + L-argininium(1+) + tRNA(Arg)  (intracellular)
   Genes: argS [Daci_0669] or MetaCyc_GHK3_686_MONOMER

14. L-Cysteine:tRNA(Cys) ligase (AMP-forming), EC 6.1.1.16
   H(+) + ATP + L-cysteine zwitterion + tRNA(Cys) <=> diphosphate(3-) + AMP + L-cysteinyl-tRNA(Cys)  (intracellular)
   Genes: cysS [Daci_2507] or MetaCyc_GHK3_2534_MONOMER

15. glycine:tRNA(Gly) ligase (AMP-forming), EC 6.1.1.14
   H(+) + diphosphate(3-) + AMP + glycyl-tRNA(Gly) <=> glycine + ATP + tRNA(Gly)  (intracellular)
   Genes: glyQ [Daci_1288] or glyS [Daci_1289] or MetaCyc_GHK3_1307_MONOMER or MetaCyc_GHK3_1308_MONOMER

16. L-Serine:tRNA(Ser) ligase (AMP-forming), EC 6.1.1.11
   H(+) + diphosphate(3-) + AMP + L-seryl-tRNA(Ser) <=> ATP + L-serine + tRNA(Ser)  (intracellular)
   Genes: serS [Daci_1908] or MetaCyc_GHK3_1929_MONOMER

17. L-Methionine:tRNAMet ligase (AMP-forming), EC 6.1.1.10
   H(+) + diphosphate(3-) + AMP + Met-tRNA(Met) <=> ATP + L-methionine zwitterion + tRNA(Met)  (intracellular)
   Genes: metG [Daci_1843] or MetaCyc_GHK3_1864_MONOMER

18. L-Valine:tRNAVal ligase (AMP-forming), EC 6.1.1.9
   H(+) + diphosphate(3-) + AMP + L-valyl-tRNA(Val) <=> L-valine zwitterion + ATP + tRNA(Val)  (intracellular)
   Genes: DACI_RS11095 [Daci_2216] or MetaCyc_GHK3_2243_MONOMER

19. L-Alanine:tRNA(Ala) ligase (AMP-forming), EC 6.1.1.7
   H(+) + diphosphate(3-) + AMP + Ala-tRNA(Ala) <=> ATP + L-alanine zwitterion + tRNA(Ala)  (intracellular)
   Genes: alaS [Daci_4054] or MetaCyc_GHK3_4105_MONOMER

20. L-Lysine:tRNALys ligase (AMP-forming), EC 6.1.1.6
   H(+) + ATP + L-lysinium(1+) + MNXM95609 <=> diphosphate(3-) + AMP + L-lysyl-tRNA(Lys)  (intracellular)
   Genes: lysS [Daci_5248] or MetaCyc_GHK3_5324_MONOMER

21. L-Leucine:tRNA(Leu) ligase (AMP-forming), EC 6.1.1.4
   H(+) + diphosphate(3-) + AMP + Leu-tRNA(Leu) <=> L-leucine zwitterion + ATP + tRNA(Leu)  (intracellular)
   Genes: leuS [Daci_6003] or MetaCyc_GHK3_6097_MONOMER

22. L-Threonine:tRNA(Thr) ligase (AMP-forming), EC 6.1.1.3
   H(+) + diphosphate(3-) + AMP + L-threonyl-tRNA(Thr) <=> L-threonine zwitterion + ATP + tRNA(Thr)  (intracellular)
   Genes: thrS [Daci_4616] or MetaCyc_GHK3_4670_MONOMER

23. L-Tryptophan -tRNA(Trp) ligase (AMP-forming), EC 6.1.1.2
   H(+) + diphosphate(3-) + AMP + L-tryptophyl-tRNA(Trp) <=> ATP + tRNA(Trp) + L-tryptophan zwitterion  (intracellular)
   Genes: DACI_RS27385 [Daci_5415] or MetaCyc_GHK3_5494_MONOMER

24. L-Tyrosine:tRNA(Tyr) ligase (AMP-forming), EC 6.1.1.1
   H(+) + diphosphate(3-) + AMP + L-tyrosyl-tRNA(Tyr) <=> ATP + L-tyrosine zwitterion + tRNA(Tyr)  (intracellular)
   Genes: tyrS [Daci_5905] or MetaCyc_GHK3_5989_MONOMER

25. L-proline:tRNA(Pro) ligase (AMP-forming), EC 6.1.1.15
   H(+) + diphosphate(3-) + AMP + L-prolyl-tRNA(Pro) <=> L-proline + ATP + tRNA(Pro)  (intracellular)
   Genes: DACI_RS27730 [Daci_5481] or MetaCyc_GHK3_5563_MONOMER

26. L-Glutamate:tRNA(Gln) ligase (AMP-forming), EC 6.1.1.24
   H(+) + ATP + tRNA(Gln) + L-glutamate <=> diphosphate(3-) + AMP + L-glutamyl-tRNA(Glu)  (intracellular)
   Genes: MetaCyc_GHK3_4834_MONOMER

27. 10-Formyltetrahydrofolate:L-methionyl-tRNA N-formyltransferase, EC 2.1.2.9
   (6S)-5,6,7,8-tetrahydrofolate + N-formylmethionyl-tRNA(fMet) <=> 10-formyltetrahydrofolate(2-) + Met-tRNA(Met)  (intracellular)
   Genes: fmt [Daci_0831]

Genes: selA, MetaCyc_GHK3_3535_MONOMER, fmt, gltX, MetaCyc_GHK3_4834_MONOMER, MetaCyc_GHK3_4100_MONOMER, ileS, MetaCyc_GHK3_5463_MONOMER, hisS, MetaCyc_GHK3_5093_MONOMER, pheT, pheS, MetaCyc_GHK3_4666_MONOMER, MetaCyc_GHK3_4665_MONOMER, argS, MetaCyc_GHK3_686_MONOMER, DACI_RS12445, MetaCyc_GHK3_2516_MONOMER, cysS, MetaCyc_GHK3_2534_MONOMER, glyQ, glyS, MetaCyc_GHK3_1307_MONOMER, MetaCyc_GHK3_1308_MONOMER, aspS, MetaCyc_GHK3_5535_MONOMER, serS, MetaCyc_GHK3_1929_MONOMER, metG, MetaCyc_GHK3_1864_MONOMER, DACI_RS11095, MetaCyc_GHK3_2243_MONOMER, alaS, MetaCyc_GHK3_4105_MONOMER, lysS, MetaCyc_GHK3_5324_MONOMER, leuS, MetaCyc_GHK3_6097_MONOMER, thrS, MetaCyc_GHK3_4670_MONOMER, DACI_RS27385, MetaCyc_GHK3_5494_MONOMER, tyrS, MetaCyc_GHK3_5989_MONOMER, DACI_RS27730, MetaCyc_GHK3_5563_MONOMER, DACI_RS00915, gatB, gatA, gatC, DACI_RS07245, DACI_RS10480, DACI_RS27535, MetaCyc_GHK3_352_MONOMER, MetaCyc_GHK3_353_MONOMER, MetaCyc_GHK3_354_MONOMER